Transport, extracellular in Helicobacter apodemus MIT 03 7007
Subsystem of EMBL GEMs Helicobacter apodemus MIT 03 7007, a genome-scale metabolic model of Helicobacter apodemus MIT 03 7007. It holds 28 reactions and 17 genes.
The model file names no subsystems; reactions are grouped by the subsystem or pathway that their identifiers have in BiGG, VMH, KEGG or MetaCyc, so a group may be only a fragment of its pathway.

1. Acetoacetate transport via proton symport
   Acetoacetate [extracellular space] + H+ [extracellular space] ⇌ Acetoacetate [cytosol] + H+ [cytosol]
   Genes: WP_034553479.1

2. Acetaldehyde reversible transport
   Acetaldehyde [extracellular space] ⇌ Acetaldehyde [cytosol]
   Genes: none (spontaneous)

3. L alanine reversible transport via proton symport
   L-Alanine [extracellular space] + H+ [extracellular space] ⇌ L-Alanine [cytosol] + H+ [cytosol]
   Genes: WP_034554126.1

4. Butyrate transport via proton symport, reversible
   Butyrate (n-C4:0) [extracellular space] + H+ [extracellular space] ⇌ Butyrate (n-C4:0) [cytosol] + H+ [cytosol]
   Genes: WP_034553479.1

5. Benzoate transport (diffusion)
   Benzoate [extracellular space] ⇌ Benzoate [cytosol]
   Genes: none (spontaneous)

6. CO2 transporter via diffusion
   CO2 [extracellular space] ⇌ CO2 [cytosol]
   Genes: none (spontaneous)

7. Ethanolamine transport via diffusion  extracellular
   Ethanolamine [extracellular space] ⇌ Ethanolamine [cytosol]

8. Fumarate transport via proton symport (3 H)
   Fumarate [extracellular space] + 3 H+ [extracellular space] → Fumarate [cytosol] + 3 H+ [cytosol]
   Genes: WP_034552673.1

9. D-glucose transport in via proton symport
   D-Glucose [extracellular space] + H+ [extracellular space] → D-Glucose [cytosol] + H+ [cytosol]
   Genes: WP_034555283.1

10. Glyceraldehyde facilitated diffusion
   D-Glyceraldehyde [extracellular space] ⇌ D-Glyceraldehyde [cytosol]
   Genes: WP_034554506.1

11. Glycerol transport via channel
   Glycerol [cytosol] ⇌ Glycerol [extracellular space]
   Genes: WP_034554506.1

12. H2O transport via diffusion
   H2O [extracellular space] ⇌ H2O [cytosol]
   Genes: none (spontaneous)

13. H2St
   Hydrogen sulfide [extracellular space] ⇌ Hydrogen sulfide [cytosol]
   Genes: none (spontaneous)

14. L lactate reversible transport via proton symport
   H+ [extracellular space] + L-Lactate [extracellular space] ⇌ H+ [cytosol] + L-Lactate [cytosol]
   Genes: WP_084590192.1

15. Sodium proton antiporter  HNA is 11
   Sodium [cytosol] + H+ [extracellular space] → H+ [cytosol] + Sodium [extracellular space]
   Genes: WP_034552835.1 or WP_034553253.1 or WP_034553791.1

16. Sodium proton antiporter (H:NA is 1.5)
   2 Sodium [cytosol] + 3 H+ [extracellular space] → 3 H+ [cytosol] + 2 Sodium [extracellular space]
   Genes: WP_034555345.1

17. Ammonia reversible transport
   Ammonium [extracellular space] ⇌ Ammonium [cytosol]
   Genes: WP_052087314.1 (can also be spontaneous)

18. NO transport (diffusion)
   Nitric oxide [extracellular space] ⇌ Nitric oxide [cytosol]

19. O2 transport  diffusion
   O2 [extracellular space] ⇌ O2 [cytosol]
   Genes: none (spontaneous)

20. Phosphate reversible transport via symport
   H+ [extracellular space] + Phosphate [extracellular space] ⇌ H+ [cytosol] + Phosphate [cytosol]
   Genes: WP_034552458.1

21. Na+/Proline-L symporter
   Sodium [extracellular space] + L-Proline [extracellular space] → Sodium [cytosol] + L-Proline [cytosol]
   Genes: WP_034554817.1

22. Putrescine transport in via proton symport, reversible
   H+ [extracellular space] + Putrescine [extracellular space] → H+ [cytosol] + Putrescine [cytosol]

23. SO4t4 2
   2 Sodium [extracellular space] + Sulfate [extracellular space] → 2 Sodium [cytosol] + Sulfate [cytosol]
   Genes: WP_052087411.1

24. Spermidine transport out via proton antiport
   Spermidine [cytosol] + H+ [extracellular space] → H+ [cytosol] + Spermidine [extracellular space]
   Genes: WP_034552588.1

25. Succinate transport via proton symport
   H+ [extracellular space] + Succinate [extracellular space] ⇌ H+ [cytosol] + Succinate [cytosol]
   Genes: WP_034553120.1

26. Thymidine transport in via sodium symport
   Sodium [extracellular space] + Thymidine [extracellular space] → Sodium [cytosol] + Thymidine [cytosol]

27. Urea transport via facilitate diffusion
   Urea [extracellular space] ⇌ Urea [cytosol]
   Genes: WP_034554324.1 or WP_034554506.1

28. Xanthine reversible transport
   Xanthine [extracellular space] ⇌ Xanthine [cytosol]

Genes: WP_034553479.1, WP_034554126.1, WP_034552673.1, WP_034555283.1, WP_034554506.1, WP_084590192.1, WP_034552835.1, WP_034553253.1, WP_034553791.1, WP_034555345.1, WP_052087314.1, WP_034552458.1, WP_034554817.1, WP_052087411.1, WP_034552588.1, WP_034553120.1, WP_034554324.1